AGORA2 Mycobacterium abscessus M115: genome-scale metabolic model of Mycobacterium abscessus M115 (version 2.01)
AGORA2 reconstructs the metabolism of human-associated microbes: drafts from KBase/ModelSEED refined with the DEMETER pipeline (Heinken et al. 2023, PMID 36658342).

The model has 1323 reactions, 1169 metabolites and 1041 genes. Metabolites by compartment: cytoplasm 1038, extracellular 131.
Reactions are grouped by the subsystem they have in other AGORA2 strains.

Subsystems (reactions, genes):
- Fatty acid synthesis: 149, 82
- Exchange/demand reaction: 146, 106
- Glycerophospholipid metabolism: 144, 25
- Transport, extracellular: 136, 90
- Cell wall biosynthesis: 56, 21
- Nucleotide interconversion: 52, 36
- Valine, leucine, and isoleucine metabolism: 38, 68
- Vitamin B12 metabolism: 31, 23
- Respiration: 26, 43
- Folate metabolism: 24, 19
- Citric acid cycle: 23, 33
- Arginine and proline metabolism: 23, 27
- Glycolysis/gluconeogenesis: 22, 35
- Ubiquinone and other terpenoid-quinone biosynthesis: 19, 11
- Glycine, serine, alanine, and threonine metabolism: 18, 29
- Peptide metabolism: 18, 6
- Methionine and cysteine metabolism: 17, 20
- Pentose phosphate pathway: 17, 16
- Phenylalanine metabolism: 16, 22
- NAD metabolism: 16, 17
- Terpenoid backbone biosynthesis: 15, 9
- Purine catabolism: 13, 14
- Histidine metabolism: 13, 21
- Purine synthesis: 12, 17
- Thiamine metabolism: 12, 19
- Vitamin B2 metabolism: 12, 9
- Lysine metabolism: 11, 12
- Pyruvate metabolism: 11, 24
- CoA synthesis: 11, 10
- Glyoxylate and dicarboxylate metabolism: 11, 17
- Glutamate metabolism: 10, 16
- Aminosugar metabolism: 10, 11
- Heme synthesis: 10, 9
- Propanoate metabolism: 9, 44
- Tryptophan metabolism: 9, 22
- Fatty acid oxidation: 9, 23
- Alanine and aspartate metabolism: 9, 14
- Sulfur metabolism: 9, 21
- Pyrimidine synthesis: 9, 13
- Butanoate metabolism: 8, 30
- Vitamin B6 metabolism: 8, 13
- Biotin metabolism: 7, 5
- Nitrogen metabolism: 7, 5
- Pyrimidine catabolism: 7, 6
- Tyrosine metabolism: 6, 13
- Urea cycle: 6, 11
- Fructose and mannose metabolism: 6, 8
- Glutathione metabolism: 5, 9
- Beta-alanine metabolism: 5, 13
- Galactose metabolism: 5, 8
- Unassigned: 5, 3
- Drug metabolism: 4, 3
- Nucleotide salvage pathway: 4, 4
- Starch and sucrose metabolism: 4, 5
- Inositol phosphate metabolism: 4, 2
- Cholesterol metabolism: 3, 2
- Naphthalene degradation: 3, 2
- ROS detoxification: 3, 11
- Polycyclic aromatic hydrocarbon degradation: 2, 2
- Aminobenzoate degradation: 2, 2
- Pentose and glucuronate interconversions: 2, 3
- Oxidative phosphorylation: 2, 7
- Others: 2, 2
- Nucleotide sugar metabolism: 2, 2
- tRNA Charging: 2, 2
- Tetrahydrobiopterin metabolism: 2, 2
- Ascorbate and aldarate metabolism: 2, 1
- Benzoate degradation: 2, 4
- Carbon fixation pathways in prokaryotes: 1, 18
- Miscellaneous: 1, 4
- Selenoamino acid metabolism: 1, 2
- Biosynthesis of siderophore group nonribosomal peptides: 1, 1
- Squalene and cholesterol synthesis: 1, 1
- Lipopolysaccharide biosynthesis: 1, 1
- Reactions with no subsystem: 1, 0